De Novo Triacylglycerol Biosynthesis TG(22:4(7Z,10Z,13Z,16Z)/22:6(4Z,7Z,10Z,13Z,16Z,19Z)/24:0) (SMP0092385, PW093406)

Organism: Rattus norvegicus
Category: Metabolic

Summary
A triglyceride (TG, triacylglycerol, TAG, or triacylglyceride) is an ester derived from glycerol and three fatty acids. Triglycerides are the main constituents of body fat in humans and other animals, as well as vegetable fat. They are also present in the blood to enable the bidirectional transference of adipose fat and blood glucose from the liver, and are a major component of human skin oils (Wikipedia). De novo biosynthesis of triglycerides is also known as the phosphatidic acid pathway, and it is mainly associated with the liver and adipose tissue. All membrane-localized enzymes are coloured dark green in the image. First, dihydroxyacetone phosphate (or glycerone phosphate) from glycolysis is used by the cytosolic enzyme glycerol-3-phosphate dehydrogenase [NAD(+)] to synthesize sn-glycerol 3-phosphate. Second, the mitochondrial outer membrane enzyme glycerol-3-phosphate acyltransferase esterifies an acyl-group to the sn-1 position of sn-glycerol 3-phosphate to form 1-acyl-sn-glycerol 3-phosphate (lysophosphatidic acid or LPA). The next three steps are localized to the endoplasmic reticulum membrane. The enzyme 1-acyl-sn-glycerol-3-phosphate acyltransferase converts LPA into phosphatidic acid (1,2-diacyl-sn-glycerol 3-phosphate) by esterifying an acyl-group to the sn-2 position of the glycerol backbone. Next, magnesium-dependent phosphatidate phosphatase catalyzes the conversion of phosphatidic acid into diacylglycerol. Last, the enzyme diacylglycerol O-acyltransferase synthesizes triacylglycerol from diacylglycerol and a fatty acyl-CoA.

Steps
1. NADH + Dihydroxyacetone phosphate + Hydrogen Ion => NAD + Glycerol 3-phosphate; catalysed by Glycerol-3-phosphate dehydrogenase [NAD(+)], cytoplasmic (Gpd1l)
2. Glycerol 3-phosphate + Adrenoyl-CoA => Coenzyme A + LPA(22:4(7Z,10Z,13Z,16Z)/0:0); catalysed by Glycerol-3-phosphate acyltransferase 2, mitochondrial (Gpat2)
3. Transport: LPA(22:4(7Z,10Z,13Z,16Z)/0:0) [Mitochondrial Outer Membrane] => LPA(22:4(7Z,10Z,13Z,16Z)/0:0) [Endoplasmic Reticulum Membrane]
4. Docosahexaenoyl-CoA + LPA(22:4(7Z,10Z,13Z,16Z)/0:0) => Coenzyme A + PA(22:4(7Z,10Z,13Z,16Z)/22:6(4Z,7Z,10Z,13Z,16Z,19Z)); catalysed by 1-acylglycerol-3-phosphate O-acyltransferase 1
5. PA(22:4(7Z,10Z,13Z,16Z)/22:6(4Z,7Z,10Z,13Z,16Z,19Z)) + Water => DG(22:4(7Z,10Z,13Z,16Z)/22:6(4Z,7Z,10Z,13Z,16Z,19Z)/0:0) + Phosphate; catalysed by Lipin 2
6. Tetracosanoyl-CoA + DG(22:4(7Z,10Z,13Z,16Z)/22:6(4Z,7Z,10Z,13Z,16Z,19Z)/0:0) => Coenzyme A + TG(22:4(7Z,10Z,13Z,16Z)/22:6(4Z,7Z,10Z,13Z,16Z,19Z)/24:0); catalysed by Diacylglycerol O-acyltransferase (Dgat1)

Linked pathways
Glycolysis via Dihydroxyacetone phosphate

Proteins
Glycerol-3-phosphate dehydrogenase [NAD(+)] (Gpd1l, D3ZAP9); Glycerol-3-phosphate acyltransferase 2, mitochondrial (Gpat2, D3ZI76); 1-acylglycerol-3-phosphate O-acyltransferase 1; Lipin 2; Diacylglycerol O-acyltransferase 1 (Dgat1, Q9ERM3)

Metabolites
Adrenoyl-CoA; Coenzyme A; DG(22:4(7Z,10Z,13Z,16Z)/22:6(4Z,7Z,10Z,13Z,16Z,19Z)/0:0); Dihydroxyacetone phosphate; Docosahexaenoyl-CoA; Glycerol 3-phosphate; Hydrogen Ion; LPA(22:4(7Z,10Z,13Z,16Z)/0:0); NAD; NADH; PA(22:4(7Z,10Z,13Z,16Z)/22:6(4Z,7Z,10Z,13Z,16Z,19Z)); Phosphate; TG(22:4(7Z,10Z,13Z,16Z)/22:6(4Z,7Z,10Z,13Z,16Z,19Z)/24:0); Tetracosanoyl-CoA; Water